One subsystem of Path2Models BMID000000142225, a genome-scale metabolic model of Listeria monocytogenes serotype 4b str. LL195: 2 reactions and 2 genes.
The model assigns no subsystems; reactions are grouped by the KEGG pathway of their KEGG reaction, so a group may be only a fragment of its pathway. Arrows are two-way because the pipeline did not curate directions.

reaction | equation | compartment | EC | gene rule | PMID
L-Phenylalanine:2-oxoglutarate aminotransferase | 2-oxoglutarate + L-phenylalanine <=> keto-phenylpyruvate + L-glutamate | intracellular | 2.6.1.1, 2.6.1.24, 2.6.1.42, 2.6.1.5, 2.6.1.57, 2.6.1.58, 2.6.1.60, 2.6.1.7, 2.6.1.9 | BN389_19500 or BN389_19220 | -
L-phenylalanine:pyruvate aminotransferase | pyruvate + L-phenylalanine <=> keto-phenylpyruvate + L-alanine zwitterion | intracellular | 2.6.1.58 | BN389_19220 or BN389_19500 | -

Genes: BN389_19500, BN389_19220

Subsystem: Tropane, piperidine and pyridine alkaloid biosynthesis